A KEGG organism pathway
Organism: Staphylococcus aureus subsp. aureus JKD6008 (MRSA/VISA) (Prokaryotes > Bacteria > Bacilli > Staphylococcus)
Derived from the reference map by orthology, which does not show that the pathway is active here.

Reaction sequence 1
(1) UMP <=> UDP. ATP + UMP <=> ADP + UDP (R00158, EC 2.7.4.22). Catalysed by uridylate kinase: smbA (SAA6008_01213).
(2) UDP <=> UTP. ATP + UDP <=> ADP + UTP (R00156, EC 2.7.4.6). Catalysed by nucleoside-diphosphate kinase: ndk (SAA6008_01437).
(3) UTP => CTP. ATP + UTP + Ammonia <=> ADP + Orthophosphate + CTP (R00571, EC 6.3.4.2). Catalysed by CTP synthase: ctrA (SAA6008_02165). Alternatively: ATP + UTP + L-Glutamine + H2O <=> ADP + Orthophosphate + CTP + L-Glutamate (R00573, EC 6.3.4.2). Catalysed by CTP synthase: ctrA.
(4) CTP <=> CDP. ATP + CDP <=> ADP + CTP (R00570, EC 2.7.4.6). Catalysed by nucleoside-diphosphate kinase: ndk.

Reaction sequence 2
(1) ADP => dADP. dADP + Thioredoxin disulfide + H2O <=> Thioredoxin + ADP (R02017, EC 1.17.4.1). Catalysed by ribonucleoside-diphosphate reductase alpha chain: nrdE (SAA6008_00746); ribonucleoside-diphosphate reductase beta chain: nrdF (SAA6008_00747).
(2) dADP => dATP. ATP + dADP <=> ADP + dATP (R01137, EC 2.7.4.6). Catalysed by nucleoside-diphosphate kinase: ndk.
(3) New starting compound: GDP => dGDP. dGDP + Thioredoxin disulfide + H2O <=> GDP + Thioredoxin (R02019, EC 1.17.4.1). Catalysed by ribonucleoside-diphosphate reductase alpha chain: nrdE; ribonucleoside-diphosphate reductase beta chain: nrdF.
(4) dGDP => dGTP. ATP + dGDP <=> ADP + dGTP (R01857, EC 2.7.4.6). Catalysed by nucleoside-diphosphate kinase: ndk.
(5) New starting compound: CDP => dCDP. dCDP + Thioredoxin disulfide + H2O <=> Thioredoxin + CDP (R02024, EC 1.17.4.1). Catalysed by ribonucleoside-diphosphate reductase alpha chain: nrdE; ribonucleoside-diphosphate reductase beta chain: nrdF.
(6) dCDP <=> dCTP. ATP + dCDP <=> ADP + dCTP (R02326, EC 2.7.4.6). Catalysed by nucleoside-diphosphate kinase: ndk.
(7) New starting compound: UDP => dUDP. dUDP + Thioredoxin disulfide + H2O <=> Thioredoxin + UDP (R02018, EC 1.17.4.1). Catalysed by ribonucleoside-diphosphate reductase alpha chain: nrdE; ribonucleoside-diphosphate reductase beta chain: nrdF.
(8) dUDP <=> dUTP. ATP + dUDP <=> ADP + dUTP (R02331, EC 2.7.4.6). Catalysed by nucleoside-diphosphate kinase: ndk.

Reaction sequence 3
(1) L-Glutamine => Carbamoyl phosphate. 2 ATP + L-Glutamine + HCO3- + H2O <=> 2 ADP + Orthophosphate + L-Glutamate + Carbamoyl phosphate (R00575, EC 6.3.5.5). Catalysed by carbamoyl-phosphate synthase large subunit: carB (SAA6008_01157); carbamoyl-phosphate synthase small subunit: pyrAA (SAA6008_01156).
(2) Carbamoyl phosphate => N-Carbamoyl-L-aspartate. Carbamoyl phosphate + L-Aspartate <=> Orthophosphate + N-Carbamoyl-L-aspartate (R01397, EC 2.1.3.2). Catalysed by aspartate carbamoyltransferase catalytic subunit: pyrB (SAA6008_01154).
(3) N-Carbamoyl-L-aspartate <=> (S)-Dihydroorotate. (S)-Dihydroorotate + H2O <=> N-Carbamoyl-L-aspartate (R01993, EC 3.5.2.3). Catalysed by dihydroorotase: pyrC (SAA6008_01155).
(4) (S)-Dihydroorotate <=> Orotate. (S)-Dihydroorotate + Fumarate <=> Orotate + Succinate (R01867, EC 1.3.98.1). Catalysed by dihydroorotate dehydrogenase (fumarate): pyrD (SAA6008_02648).
(5) Orotate + 5-Phospho-alpha-D-ribose 1-diphosphate <=> Orotidine 5'-phosphate. Orotidine 5'-phosphate + Diphosphate <=> Orotate + 5-Phospho-alpha-D-ribose 1-diphosphate (R01870, EC 2.4.2.10). Catalysed by orotate phosphoribosyltransferase: pyrE (SAA6008_01159).
(6) Orotidine 5'-phosphate => UMP. Orotidine 5'-phosphate <=> UMP + CO2 (R00965, EC 4.1.1.23). Catalysed by orotidine-5'-phosphate decarboxylase: pyrF (SAA6008_01158).

Reaction sequence 4 (genes listed for only part of it)
(1) UDP => dUDP. Reaction R02018 (nrdE, nrdF), as in step 7 of reaction sequence 2.
(2) dUDP <=> dUTP. Reaction R02331 (ndk), as in step 8 of reaction sequence 2.
(3) dUTP => dUMP. Reaction R02100. No gene is listed for this step.
(4) dUMP => dTMP. dUMP + 5,10-Methylenetetrahydrofolate <=> Dihydrofolate + dTMP (R02101, EC 2.1.1.45). Catalysed by thymidylate synthase: thyA (SAA6008_01395), thyA_1 (SAA6008_01971).
(5) dTMP => dTDP. ATP + dTMP <=> ADP + dTDP (R02094, EC 2.7.4.9). Catalysed by dTMP kinase: tmk (SAA6008_00486).
(6) dTDP <=> dTTP. ATP + dTDP <=> ADP + dTTP (R02093, EC 2.7.4.6). Catalysed by nucleoside-diphosphate kinase: ndk.

Further reactions
Uracil => UMP. UMP + Diphosphate <=> Uracil + 5-Phospho-alpha-D-ribose 1-diphosphate (R00966, EC 2.4.2.9). Catalysed by uracil phosphoribosyltransferase: upp (SAA6008_02150); pyrimidine operon attenuation protein / uracil phosphoribosyltransferase: pyrR (SAA6008_01152).
Uridine => UMP. ATP + Uridine <=> ADP + UMP (R00964, EC 2.7.1.48). Catalysed by uridine kinase: udk (SAA6008_01581).
Uracil <=> Pseudouridine 5'-phosphate. Uracil + D-Ribose 5-phosphate <=> Pseudouridine 5'-phosphate + H2O (R01055, EC 4.2.1.70). Catalysed by pseudouridylate synthase: SAA6008_00288.
Uridine => UMP. UTP + Uridine <=> UDP + UMP (R00967). Catalysed by uridine kinase: udk.
Uridine => UMP. GTP + Uridine <=> GDP + UMP (R00968, EC 2.7.1.48). Catalysed by uridine kinase: udk.
Uridine => UMP. ITP + Uridine <=> IDP + UMP (R00970). Catalysed by uridine kinase: udk.
Uridine <=> Uracil. Uridine + Orthophosphate <=> Uracil + alpha-D-Ribose 1-phosphate (R01876, EC 2.4.2.2). Catalysed by pyrimidine-nucleoside phosphorylase: pdp (SAA6008_02174).
Uridine => UMP. dGTP + Uridine <=> dGDP + UMP (R01880). Catalysed by uridine kinase: udk.
Uridine => UMP. dTTP + Uridine <=> dTDP + UMP (R02097). Catalysed by uridine kinase: udk.
Uridine => UMP. dCTP + Uridine <=> dCDP + UMP (R02327). Catalysed by uridine kinase: udk.
Uridine => UMP. dUTP + Uridine <=> dUDP + UMP (R02332). Catalysed by uridine kinase: udk.
dUMP => dUDP. ATP + dUMP <=> ADP + dUDP (R02098, EC 2.7.4.9). Catalysed by dTMP kinase: tmk.
Deoxyuridine => dUMP. ATP + Deoxyuridine <=> ADP + dUMP (R02099, EC 2.7.1.21). Catalysed by thymidine kinase: tdk (SAA6008_02157).
Deoxyuridine <=> Uracil. Deoxyuridine + Orthophosphate <=> Uracil + 2-Deoxy-D-ribose 1-phosphate (R02484, EC 2.4.2.2). Catalysed by pyrimidine-nucleoside phosphorylase: pdp.
Thymidine => dTMP. ATP + Thymidine <=> ADP + dTMP (R01567, EC 2.7.1.21). Catalysed by thymidine kinase: tdk.
Thymidine <=> Thymine + 2-Deoxy-D-ribose 1-phosphate. Thymidine + Orthophosphate <=> Thymine + 2-Deoxy-D-ribose 1-phosphate (R01570, EC 2.4.2.2). Catalysed by pyrimidine-nucleoside phosphorylase: pdp.
UTP => dUTP. UTP + Formate <=> dUTP + CO2 + H2O (R11635, EC 1.1.98.6). Catalysed by ribonucleoside-triphosphate reductase (formate): nrdD (SAA6008_02674).
Cytosine <=> Cytidine. Cytidine + Orthophosphate <=> Cytosine + alpha-D-Ribose 1-phosphate (R02296, EC 2.4.2.2). Catalysed by pyrimidine-nucleoside phosphorylase: pdp.
Cytidine => CMP. ATP + Cytidine <=> ADP + CMP (R00513, EC 2.7.1.48). Catalysed by uridine kinase: udk.
Cytidine => CMP. UTP + Cytidine <=> UDP + CMP (R00516). Catalysed by uridine kinase: udk.
CMP <=> CDP. ATP + CMP <=> ADP + CDP (R00512, EC 2.7.4.25). Catalysed by CMP/dCMP kinase: cmk (SAA6008_01446).
dCMP => dUMP. dCMP + H2O <=> dUMP + Ammonia (R01663, EC 3.5.4.12). Catalysed by dCMP deaminase: comEB (SAA6008_01559).
Deoxycytidine => dCMP. ATP + Deoxycytidine <=> ADP + dCMP (R01666, EC 2.7.1.74). Catalysed by deoxyadenosine/deoxycytidine kinase: SAA6008_00563.
dCMP <=> dCDP. ATP + dCMP <=> ADP + dCDP (R01665, EC 2.7.4.25). Catalysed by CMP/dCMP kinase: cmk.
2'-Deoxy-5-hydroxymethylcytidine-5'-diphosphate => 2'-Deoxy-5-hydroxymethylcytidine-5'-triphosphate. 2'-Deoxy-5-hydroxymethylcytidine-5'-diphosphate + ATP <=> 2'-Deoxy-5-hydroxymethylcytidine-5'-triphosphate + ADP (R00139, EC 2.7.4.6). Catalysed by nucleoside-diphosphate kinase: ndk.
Deoxycytidine => Deoxyuridine. Deoxycytidine + H2O <=> Deoxyuridine + Ammonia (R02485, EC 3.5.4.5). Catalysed by cytidine deaminase: cdd (SAA6008_01538).
Cytidine => CMP. GTP + Cytidine <=> GDP + CMP (R00517, EC 2.7.1.48). Catalysed by uridine kinase: udk.
Cytidine => CMP. dATP + Cytidine <=> dADP + CMP (R01548). Catalysed by uridine kinase: udk.
Cytidine => Uridine. Cytidine + H2O <=> Uridine + Ammonia (R01878, EC 3.5.4.5). Catalysed by cytidine deaminase: cdd.
Cytidine => CMP. dGTP + Cytidine <=> dGDP + CMP (R02091). Catalysed by uridine kinase: udk.
Cytidine => CMP. dCTP + Cytidine <=> dCDP + CMP (R02371). Catalysed by uridine kinase: udk.
Cytidine => CMP. dUTP + Cytidine <=> dUDP + CMP (R02372). Catalysed by uridine kinase: udk.
CTP => dCTP. CTP + Formate <=> dCTP + CO2 + H2O (R11636, EC 1.1.98.6). Catalysed by ribonucleoside-triphosphate reductase (formate): nrdD.
2',3'-Cyclic UMP => 3'-UMP. 2',3'-Cyclic UMP + H2O <=> 3'-UMP (R03538, EC 3.1.4.16). Catalysed by 2',3'-cyclic-nucleotide 2'-phosphodiesterase / 3'-nucleotidase: ushA (SAA6008_00123); 2',3'-cyclic-nucleotide 2'-phosphodiesterase: SAA6008_01243.
3'-UMP => Uridine. 3'-UMP + H2O <=> Uridine + Orthophosphate (R01877, EC 3.1.3.6). Catalysed by 2',3'-cyclic-nucleotide 2'-phosphodiesterase / 3'-nucleotidase: ushA.
2',3'-Cyclic CMP => 3'-CMP. 2',3'-Cyclic CMP + H2O <=> 3'-CMP (R03929, EC 3.1.4.16). Catalysed by 2',3'-cyclic-nucleotide 2'-phosphodiesterase / 3'-nucleotidase: ushA; 2',3'-cyclic-nucleotide 2'-phosphodiesterase: SAA6008_01243.
3'-CMP => Cytidine. 3'-CMP + H2O <=> Cytidine + Orthophosphate (R02370, EC 3.1.3.6). Catalysed by 2',3'-cyclic-nucleotide 2'-phosphodiesterase / 3'-nucleotidase: ushA.

This pathway is Pyrimidine metabolism - Staphylococcus aureus subsp. aureus JKD6008 (MRSA/VISA).
KEGG pathway suk00240
Class: Metabolism > Nucleotide metabolism

Modules complete in this genome
Pyrimidine ribonucleotide biosynthesis, UMP => UDP/UTP,CDP/CTP (M00052)
Deoxyribonucleotide biosynthesis, ADP/GDP/CDP/UDP => dATP/dGTP/dCTP/dUTP (M00053)
